A KEGG organism pathway
Organism: Stenotrophomonas sp. Pemsol (Prokaryotes > Bacteria > other Gammaproteobacteria > Stenotrophomonas)
Genes are placed on KEGG's reference pathway by orthology. The organism may not use every step.
Only part of this genome's gene assignments is listed here.

[Interactions and regulation (reference wiring, genes placed by orthology)]
  PEM_01925 [MMAB] activates Cob(II)alamin by binding.

[Genes]
  PEM_01925: cob(I)alamin adenosyltransferase [K00798; EC 2.5.1.17]

The pathway described above: Cobalamin transport and metabolism - Stenotrophomonas sp. Pemsol
KEGG pathway steo04980
Class: Organismal Systems > Digestive system
